# Lysine degradation - Rheinheimera sp. F8
KEGG pathway rhei00310
Organism: Rheinheimera sp. F8 (Prokaryotes > Bacteria > other Gammaproteobacteria > Rheinheimera)
The steps and any description are KEGG's general ones. This genome's genes are matched to them by orthology.
Class: Metabolism > Amino acid metabolism

Reactions
5-Oxopentanoate <=> Glutarate. 5-Oxopentanoate + NAD+ + H2O <=> Glutarate + NADH + H+ (R02401, EC 1.2.1.20). Catalysed by succinate-semialdehyde dehydrogenase / glutarate-semialdehyde dehydrogenase: ATY27_10315, ATY27_19340.
Crotonoyl-CoA => (S)-3-Hydroxybutanoyl-CoA. (S)-3-Hydroxybutanoyl-CoA <=> Crotonoyl-CoA + H2O (R03026, EC 4.2.1.17). Catalysed by 3-hydroxyacyl-CoA dehydrogenase / enoyl-CoA hydratase / 3-hydroxybutyryl-CoA epimerase: fadJ (ATY27_03805), fadJ (ATY27_13135); 3-hydroxyacyl-CoA dehydrogenase / enoyl-CoA hydratase / 3-hydroxybutyryl-CoA epimerase / enoyl-CoA isomerase: fadB (ATY27_02080).
(S)-3-Hydroxybutanoyl-CoA <=> Acetoacetyl-CoA. (S)-3-Hydroxybutanoyl-CoA + NAD+ <=> Acetoacetyl-CoA + NADH + H+ (R01975, EC 1.1.1.35). Catalysed by 3-hydroxyacyl-CoA dehydrogenase / enoyl-CoA hydratase / 3-hydroxybutyryl-CoA epimerase: fadJ; 3-hydroxyacyl-CoA dehydrogenase / enoyl-CoA hydratase / 3-hydroxybutyryl-CoA epimerase / enoyl-CoA isomerase: fadB.
Acetoacetyl-CoA => Acetyl-CoA. 2 Acetyl-CoA <=> CoA + Acetoacetyl-CoA (R00238, EC 2.3.1.9). Catalysed by acetyl-CoA C-acetyltransferase: ATY27_13585, ATY27_14080.
L-Lysine <=> D-Lysine (R00460, EC 5.1.1.10). Catalysed by amino-acid racemase: ATY27_03615.
(R)-2-Hydroxyglutarate <=> 2-Oxoglutarate (R13036, EC 1.1.-.-). Catalysed by (R)-2-hydroxyglutarate dehydrogenase: ATY27_14440.
Enzyme N6-(dihydrolipoyl)lysine => Enzyme N6-(lipoyl)lysine. Enzyme N6-(dihydrolipoyl)lysine + NAD+ <=> Enzyme N6-(lipoyl)lysine + NADH + H+ (R07618, EC 1.8.1.4). Catalysed by dihydrolipoyl dehydrogenase: ATY27_09155.
D-Lysine <=> 6-Amino-2-oxohexanoate. D-Lysine + 2-Oxo acid <=> 6-Amino-2-oxohexanoate + D-Amino acid (R02851, EC 2.6.1.21). Catalysed by D-alanine transaminase: ATY27_14895.
